One subsystem of Pp12_14_07_ (auz107/DS_Lab), a genome-scale metabolic model of Pseudomonas putida KT2440: 6 reactions and 13 genes.

1. Phenylacetic acid transport via outer membrane porin
   Phenylacetic acid [extracellular] <=> Phenylacetic acid [periplasm]
   Genes: PP_3271

2. Phenylacetic acid transport via sodium symport. MSF
   Sodium [periplasm] + Phenylacetic acid [periplasm] <=> Sodium [cytoplasm] + Phenylacetic acid [cytoplasm]
   Genes: PP_3272

3. phenylacetate-CoA ligase
   ATP + CoA + Phenylacetic acid <=> AMP + Phenylacetyl-CoA + Diphosphate  (cytoplasm)
   Genes: PP_3279

4. Phenylacetyl-CoA oxygenase/reductase
   H2 + O2 + Phenylacetyl-CoA => 1,2-Dihydroxy-1,2-dihydrophenylacetyl-CoA  (cytoplasm)
   Genes: PP_3274 and PP_3275 and PP_3276 and PP_3277 and PP_3278

5. 1,2-Dihydroxy-1,2-dihydrophenylacetyl-CoA Hydratase/Isomerase/Ketothiolase complex
   1,2-Dihydroxy-1,2-dihydrophenylacetyl-CoA + CoA + 2 H2O => (3S)-3-Hydroxyadipyl-CoA + Acetyl-CoA + H+ + H2  (cytoplasm)
   Genes: PP_3283 and PP_3280 and PP_3270

6. 3-hydroxyadipyl-CoA dehydrogenase
   (3S)-3-Hydroxyadipyl-CoA => H2 + 3-Oxoadipyl-CoA  (cytoplasm)
   Genes: PP_3284 and PP_3282

Genes: PP_3283, PP_3280, PP_3270, PP_3284, PP_3282, PP_3279, PP_3271, PP_3272, PP_3274, PP_3275, PP_3276, PP_3277, PP_3278

Subsystem: Phenylacetyl-CoA pathway